One subsystem of AGORA2 Helicobacter pylori GAM115Ai, a genome-scale metabolic model of Helicobacter pylori GAM115Ai, version 2.01: 8 reactions and 5 genes.
Reactions are grouped by the subsystem they have in other AGORA2 strains.

- L-3-Cyanoalanine + L-glutamate + proton ⇌ gamma-Glutamyl-beta-cyanoalanine + Water in the cytoplasm. (5-Glutamyl)-peptide:amino-acid 5-glutamyltransferase (EC 2.3.2.2), encoded by HMPREF1397_RS07985.
- L-3-Cyanoalanine + L-glutamate + 2 proton → gamma-Glutamyl-3-aminopropiononitrile + Carbon dioxide + Water in the cytoplasm. (5-Glutamyl)-peptide:amino-acid 5-glutamyltransferase (EC 2.3.2.2), encoded by HMPREF1397_RS07985.
- L-cysteinylglycine + Water → L-cysteine + Glycine in the cytoplasm. Alanyl Aminopeptidase (Cys-Gly) (EC 3.4.11.1, 3.4.11.2, 3.4.11.23, 3.4.13.-, 3.4.13.18), encoded by HMPREF1397_RS04615 or HMPREF1397_RS07505.
- ATP + L-cysteine + L-glutamate → ADP + gamma-L-Glutamyl-L-cysteine + proton + hydrogenphosphate in the cytoplasm. Gamma-Glutamylcysteine Synthetase (EC 6.3.2.2), no gene assigned.
- ATP + gamma-L-Glutamyl-L-cysteine + Glycine → ADP + Reduced glutathione + proton + hydrogenphosphate in the cytoplasm. Glutathione Synthetase (EC 6.3.2.3), no gene assigned.
- (gamma-Glutamylcysteine)n-glycine + Reduced glutathione ⇌ [Glu(-Cys)]n+1-Gly + Glycine in the cytoplasm. Glutathione:poly(4-glutamyl-cysteinyl)glycine 4-glutamylcysteinyltransferase, encoded by WP_001932912.1.
- L-cysteinylglycine + L-glutamate → Reduced glutathione + Water in the cytoplasm. Gamma-glutamyltransferase (EC 2.3.2.2), encoded by HMPREF1397_RS07985.
- N1,N8-Bis(glutathionyl)spermidine + Hydroperoxide ⇌ Water + ROH + Trypanothione disulfide in the cytoplasm. trypanothione:hydroperoxide oxidoreductase, encoded by WP_001933367.1.

Subsystem: Glutathione metabolism